blankName (saracardoso/Metabolic_Models): Fructose and mannose metabolism
Organism: Homo sapiens
17 reactions and 27 genes.

1. MAR00454, EC 2.7.1.28
   ATP + glyceraldehyde → ADP + GAP + H+  (cytosol)
   Evidence: PMID 12125098 Closed in the default model.

2. MAR04315, EC 1.1.1.14
   D-glucitol + NAD+ ⇌ fructose + H+ + NADH  (cytosol)
   Genes: SORD

3. MAR04319, EC 2.7.1.1
   ATP + fructose → ADP + fructose-6-phosphate + H+  (cytosol)
   Genes: HKDC1 or HK1 or HK2 or HK3
   Evidence: PMID 16906315, 7061426, 7150652, 8717435 Closed in the default model.

4. MAR04297, EC 2.7.1.105
   ATP + fructose-6-phosphate → ADP + fructose-2,6-bisphosphate + H+  (cytosol)
   Genes: PFKFB4 or PFKFB2 or PFKFB1 or PFKFB3
   Evidence: PMID 7506254, 7688733 Closed in the default model.

5. MAR04706, EC 3.1.3.46, 3.1.3.11
   fructose-2,6-bisphosphate + H2O → fructose-6-phosphate + Pi  (cytosol)
   Genes: TIGAR or DLX4 or PFKFB4 or PFKFB2 or PFKFB1 or PFKFB3
   Evidence: PMID 11245921, 12379646, 15170386, 15581487, 16316985, 2837207 Closed in the default model.

6. MAR04383, EC 5.3.1.8
   fructose-6-phosphate ⇌ mannose-6-phosphate  (cytosol)
   Genes: MPI
   Evidence: PMID 10571009, 12231825, 15033941, 2085314, 7702210, 8381960

7. MAR04385, EC 5.4.2.8
   mannose-6-phosphate → mannose-1-phosphate  (cytosol)
   Genes: POLR3H or PMM1 or PMM2
   Evidence: PMID 10593562, 12889654, 15361947

8. MAR04386, EC 2.7.7.22, 2.7.7.13
   GDP + H+ + mannose-1-phosphate → GDP-mannose + Pi  (cytosol)
   Genes: GMPPA or RNF123 or GMPPB or AMIGO3
   Evidence: PMID 13876695

9. MAR04399, EC 4.2.1.47
   GDP-mannose → GDP-4-dehydro-6-deoxy-D-mannose + H2O  (cytosol)
   Genes: GMDS
   Evidence: PMID 9893952

10. MAR04400, EC 1.1.1.271
   GDP-4-dehydro-6-deoxy-D-mannose + H+ + NADH → GDP-L-fucose + NAD+  (cytosol)
   Genes: GFUS
   Evidence: PMID 10410995, 2428310, 9603974

11. MAR04401, EC 2.7.7.30
   GDP-L-fucose + PPi ⇌ GTP + H+ + L-fucose-1-phosphate  (cytosol)
   Genes: TNNI3K or FPGT or FPGT-TNNI3K
   Evidence: PMID 5646162, 6251080

12. MAR04402, EC 2.7.1.52
   6-deoxy-L-galactose + ATP ⇌ ADP + H+ + L-fucose-1-phosphate  (cytosol)
   Genes: FCSK
   Evidence: PMID 12056818, 12413479

13. MAR08768, EC 1.1.1.271
   GDP-4-dehydro-6-deoxy-D-mannose + H+ + NADPH → GDP-L-fucose + NADP+  (cytosol)
   Genes: GFUS

14. MAR04387, EC 2.7.7.13
   GTP + H+ + mannose-1-phosphate → GDP-mannose + PPi  (cytosol)
   Genes: GMPPA or GMPPB or AMIGO3
   Evidence: PMID 10025667, 8549746, 9451026 Closed in the default model.

15. MAR04316, EC 1.1.1.21
   D-glucitol + NADP+ → glucose + H+ + NADPH  (cytosol)
   Genes: AKR1B1 or AKR1B10 Closed in the default model.

16. MAR04490, EC 2.7.1.1
   ATP + mannose → ADP + H+ + mannose-6-phosphate  (cytosol)
   Genes: HKDC1 or HK1 or HK2 or HK3
   Evidence: PMID 16906315, 7061426, 7150652, 8717435

17. Aldehyde Reductase (MAR02779), EC 1.1.1.21
   D-glucitol + NAD+ → glucose + H+ + NADH  (cytosol)
   Evidence: PMID 9537432 Closed in the default model.

Genes: PFKFB4, PFKFB2, PFKFB1, PFKFB3, SORD, AKR1B1, AKR1B10, HKDC1, HK1, HK2, HK3, MPI, POLR3H, PMM1, PMM2, GMPPA, RNF123, GMPPB, AMIGO3, GMDS, GFUS, TNNI3K, FPGT, FPGT-TNNI3K, FCSK, TIGAR, DLX4